Reactions with no subsystem in Escherichia coli (strain ATCC 9637 / CCM 2024 / DSM 1116 / NCIMB 8666 / NRRL B-766 / W) (part 1 of 5)
Subsystem of Path2Models BMID000000142273, a genome-scale metabolic model of Escherichia coli (strain ATCC 9637 / CCM 2024 / DSM 1116 / NCIMB 8666 / NRRL B-766 / W). It holds 642 reactions and 546 genes.

1. R07462 (MNXR17316_i), EC 2.7.7.73
   C15814 <-> C15815  (intracellular)
   Genes: ECW_m4350

2. R07465 (MNXR17319_i)
   2-iminoacetate + C15815 + L-tyrosine zwitterion <-> 4-methyl-5-(2-phosphonatooxyethyl)thiazole(2-)  (intracellular)
   Genes: ECW_m4348

3. R07464 (MNXR17318_i)
   4-methyl-5-(2-phosphonatooxyethyl)thiazole(2-) <-> C15815 + 1-deoxy-D-xylulose 5-phosphate(2-) + L-tyrosine zwitterion  (intracellular)
   Genes: ECW_m4348 or ECW_m4347

4. Cystathionine L-homocysteine-lyase (deaminating) (MNXR14767_i), EC 4.4.1.8
   H2O + cystathionine <-> homocysteine zwitterion + NH4(+) + pyruvate  (intracellular)
   Genes: ECW_m1788 or ECW_m3279

5. MNXR24226_i
   H(+) + NH4(+) <-> NH4(+)  (intracellular)

6. MNXR62325_i, EC 1.4.5.1
   H2O + an electron-transfer-related quinone + a D-amino acid <-> NH4(+) + a 2-oxocarboxylate + an electron-transfer-related quinol  (intracellular)
   Genes: MetaCyc_GJE5_1271_MONOMER

7. 2-oxo-acid carboxy-lyase (aldehyde-forming) (MNXR14641_i), EC 4.1.1.1
   H(+) + a 2-oxocarboxylate <-> CO(2) + aldehyde  (intracellular)
   Genes: MetaCyc_GJE5_4698_MONOMER

8. aldehyde:NADP+ oxidoreductase (MNXR7114_i), EC 1.2.1.4, 1.2.1.5
   H2O + aldehyde + NADP(+) <-> 2 H(+) + NADPH + fatty acid anion  (intracellular)
   Genes: MetaCyc_GJE5_1651_MONOMER or MetaCyc_GJE5_3853_MONOMER

9. Monocarboxylic acid amide amidohydrolase (MNXR35946_i), EC 3.5.1.4
   H2O + monocarboxylic acid amide <-> H(+) + NH4(+) + fatty acid anion  (intracellular)
   Genes: MetaCyc_GJE5_679_MONOMER

10. Acyl phosphate phosphohydrolase (MNXR6741_i), EC 3.6.1.7
   H(+) + fatty acid anion + phosphate <-> acyl monophosphate + H2O  (intracellular)
   Genes: MetaCyc_GJE5_1075_MONOMER

11. Acyl-CoA hydrolase (MNXR10704_i), EC 3.1.2.18, 3.1.2.19, 3.1.2.20
   H2O + acyl-CoA <-> H(+) + CoA + fatty acid anion  (intracellular)
   Genes: MetaCyc_GJE5_523_MONOMER or MetaCyc_GJE5_790_MONOMER

12. 2,3-diaminopropanoate ammonia-lyase (adding water; pyruvate-forming) (MNXR1428_i), EC 4.3.1.15
   H(+) + 3-amino-L-alanine + H2O <-> 2 NH4(+) + pyruvate  (intracellular)
   Genes: MetaCyc_GJE5_3118_MONOMER

13. Cyanate aminohydrolase (MNXR1328_i), EC 4.2.1.104
   H(+) + 2 CO(2) + NH4(+) <-> 3 H(+) + isocyanic acid + bicarbonate  (intracellular)
   Genes: MetaCyc_GJE5_417_MONOMER

14. biotin-carboxyl-carrier-protein:carbon-dioxide ligase (ADP-forming) (MNXR48675_i), EC 6.3.4.14
   ATP + bicarbonate + Holo-[carboxylase] <-> Carboxybiotin-carboxyl-carrier protein + ADP + phosphate  (intracellular)
   Genes: ECW_m3522 or ECW_m0181 or ECW_m2505 or ECW_m3521

15. Acetyl-CoA:carbon-dioxide ligase (ADP-forming) (MNXR48676_i), EC 6.4.1.2
   acetyl-CoA(4-) + Carboxybiotin-carboxyl-carrier protein <-> malonyl-CoA(5-) + Holo-[carboxylase]  (intracellular)
   Genes: ECW_m0181 or ECW_m2505 or ECW_m3521 or ECW_m3522

16. MNXR6776_i, EC 4.1.1.31
   oxaloacetate + phosphate <-> bicarbonate + phosphoenolpyruvate  (intracellular)
   Genes: MetaCyc_GJE5_4302_MONOMER

17. MNXR61852_i, EC 6.4.1.2
   H(+) + ADP + phosphate + malonyl-CoA <-> acetyl-CoA(4-) + ATP + bicarbonate  (intracellular)
   Genes: MetaCyc_GJE5_3513_MONOMER

18. MNXR20175_i, EC 6.3.4.14
   H(+) + a carboxylated-biotinylated [BCCP dimer] + ADP + phosphate <-> ATP + bicarbonate + a biotinylated [BCCP dimer]  (intracellular)
   Genes: MetaCyc_GJE5_3513_MONOMER

19. R07641 (MNXR1067_i), EC 6.3.4.16, 6.3.5.5
   2 H(+) + carbamoyl phosphate(2-) + 2 ADP + phosphate <-> NH4(+) + 2 ATP + bicarbonate  (intracellular)
   Genes: MetaCyc_GJE5_32_MONOMER

20. MNXR20390_i, EC 2.1.2.10
   a [glycine-cleavage complex H protein] N6-aminomethyldihydrolipoyl-L-lysine + (6S)-5,6,7,8-tetrahydrofolate <-> a [glycine-cleavage complex H protein] N6-dihydrolipoyl-L-lysine + NH4(+) + (6R)-5,10-methylenetetrahydrofolate  (intracellular)

21. MNXR23378_i, EC 1.8.1.4
   H(+) + NADH(2-) + a [glycine-cleavage complex H protein] N6-lipoyl-L-lysine <-> a [glycine-cleavage complex H protein] N6-dihydrolipoyl-L-lysine + NAD(+)  (intracellular)

22. pyruvate:NAD+ 2-oxidoreductase (CoA-acetylating) (MNXR4132_i), EC 1.2.1.-, 1.2.1.51, 1.2.4.1, 1.8.1.4, 2.3.1.12
   CoA + pyruvate + NAD(+) <-> NADH(2-) + CO(2) + acetyl-CoA(4-)  (intracellular)
   Genes: ECW_m0111 or ECW_m0112 or ECW_m0113 or ECW_m0881 or ECW_m1013 or ECW_m3383 or ECW_m4307 or MetaCyc_GJE5_978_MONOMER

23. MNXR61853_i, EC 2.3.1.169
   CoA + a [methyl-Co(III) corrinoid Fe-S protein] + carbon monoxide <-> acetyl-CoA(4-) + a [Co(I) corrinoid Fe-S protein]  (intracellular)
   Genes: MetaCyc_GJE5_4422_MONOMER

24. MNXR19372_i, EC 2.3.1.128
   CoA + a ribosomal protein-N-acetyl-L-alanine <-> acetyl-CoA(4-) + a ribosomal protein-L-alanine  (intracellular)
   Genes: MetaCyc_GJE5_1170_MONOMER

25. MNXR63950_i, EC 2.3.1.16, 2.3.1.n11
   CoA + 3-oxo-5,6-dehydrosuberyl-CoA <-> acetyl-CoA(4-) + 2,3-dehydroadipyl-CoA  (intracellular)
   Genes: MetaCyc_GJE5_1528_MONOMER

26. MNXR63951_i, EC 4.2.1.17
   H2O + 2,3-dehydroadipyl-CoA <-> 3-hydroxyadipyl-CoA  (intracellular)
   Genes: MetaCyc_GJE5_1524_MONOMER

27. MNXR55229_i
   3 H(+) + acetyl-CoA(4-) + 3-hydroxyadipyl-CoA <-> CoA + 2-[(1R,6S)-1,6-dihydroxycyclohexa-2,4-dien-1-yl]acetyl-coA + 2 H2O  (intracellular)
   Genes: MetaCyc_GJE5_1524_MONOMER

28. MNXR24111_i, EC 2.3.1.12
   CoA + a [pyruvate dehydrogenase E2 protein] N6-S-acetyldihydrolipoyl-L-lysine <-> a [pyruvate dehydrogenase E2 protein] N6-dihydrolipoyl-L-lysine + acetyl-CoA(4-)  (intracellular)
   Genes: MetaCyc_GJE5_978_MONOMER

29. MNXR24110_i, EC 1.8.1.4
   H(+) + NADH(2-) + a [pyruvate dehydrogenase E2 protein] N6-lipoyl-L-lysine <-> a [pyruvate dehydrogenase E2 protein] N6-dihydrolipoyl-L-lysine + NAD(+)  (intracellular)
   Genes: MetaCyc_GJE5_978_MONOMER

30. 2-Oxoglutarate dehydrogenase complex (MNXR595_i), EC 1.2.1.52, 1.2.4.2, 1.8.1.4, 2.3.1.61
   CoA + 2-oxoglutarate + NAD(+) <-> NADH(2-) + CO(2) + succinyl-CoA(5-)  (intracellular)
   Genes: ECW_m0113 or ECW_m0780 or ECW_m0781

31. 2-oxoglutarate:[dihydrolipoyllysine-residue succinyltransferase]-lipoyllysine 2-oxidoreductase (decarboxylating, acceptor-succinylating) (MNXR48458_i), EC 1.2.4.2
   2 H(+) + 2-oxoglutarate + Enzyme N6-(lipoyl)lysine <-> CO(2) + [Dihydrolipoyllysine-residue succinyltransferase] S-succinyldihydrolipoyllysine  (intracellular)
   Genes: ECW_m0113 or ECW_m0780 or ECW_m0781

32. R09094 (MNXR55423_i)
   H(+) + formate <-> CO(2) + H2  (intracellular)
   Genes: ECW_m1602 or ECW_m1603 or ECW_m1604 or ECW_m4201 or ECW_m4202 or ECW_m4203 or ECW_m4445 or MetaCyc_GJE5_2918_MONOMER

33. RXN-13158.c (MNXR5662_i), EC 1.1.1.85
   NAD(+) + (2R,3S)-3-isopropylmalate(2-) <-> NADH(2-) + CO(2) + 4-methyl-2-oxopentanoate  (intracellular)
   Genes: ECW_m0073 or MetaCyc_GJE5_73_MONOMER

34. MNXR22038_i
   H(+) + a reduced hydrogenase 3 + CO(2) <-> an oxidized hydrogenase 3 + formate  (intracellular)
   Genes: MetaCyc_GJE5_4432_MONOMER

35. MNXR62576_i
   2 H(+) + a reduced hydrogenase 3 <-> an oxidized hydrogenase 3 + H2  (intracellular)
   Genes: MetaCyc_GJE5_2918_MONOMER

36. Reduced ferredoxin:dinitrogen oxidoreductase (ATP-hydrolysing) (MNXR59109_i), EC 1.18.6.1
   H2 <-> 2 H(+) + 2 e(-)  (intracellular)
   Genes: MetaCyc_GJE5_2706_MONOMER or MetaCyc_GJE5_2707_MONOMER

37. MNXR64198_i
   thioredoxin <-> thioredoxin disulfide + 2 e(-)  (intracellular)

38. O3-acetyl-L-serine:thiosulfate 2-amino-2-carboxyethyltransferase (reducing, L-cysteine-forming) (MNXR15807_i), EC 2.5.1.47, 2.5.1.49, 4.2.99.8
   H(+) + thioredoxin + trioxidosulfanidosulfate(1-) + O-acetyl-L-serine zwitterion <-> thioredoxin disulfide + acetate + L-cysteine zwitterion + HSO(3)(-)  (intracellular)
   Genes: ECW_m2643 or ECW_m2649

39. citrate oxaloacetate-lyase (forming acetate from the pro-S carboxymethyl group of citrate) (MNXR1171_i), EC 4.1.3.6
   citrate <-> acetate + oxaloacetate  (intracellular)
   Genes: ECW_m0670 or ECW_m0671 or ECW_m0672 or ECW_m0774

40. MNXR20224_i, EC 6.2.1.22
   acetate + ATP + a [citrate-lyase] (thiol form) <-> diphosphate(3-) + AMP + a [citrate-lyase] (acetyl form)  (intracellular)
   Genes: MetaCyc_GJE5_672_MONOMER

41. MNXR20228_i, EC 4.1.3.34
   oxaloacetate + a [citrate-lyase] (acetyl form) <-> a [citrate-lyase] (citryl form)  (intracellular)
   Genes: MetaCyc_GJE5_670_MONOMER

42. MNXR20229_i, EC 2.8.3.10
   citrate + a [citrate-lyase] (acetyl form) <-> a [citrate-lyase] (citryl form) + acetate  (intracellular)
   Genes: MetaCyc_GJE5_670_MONOMER

43. MNXR20227_i, EC 3.1.2.16
   6 H2O + a [citrate-lyase] (acetyl form) <-> 6 acetate + a [citrate-lyase] (thiol form)  (intracellular)

44. MNXR19391_i, EC 2.3.1.49
   S-acetylphosphopantotheine(2-) + a [citrate-lyase] (thiol form) <-> D-pantetheine 4'-phosphate + a [citrate-lyase] (acetyl form)  (intracellular)

45. MNXR61850_i, EC 2.8.3.-
   acetoacetate + acetyl-CoA(4-) <-> acetate + acetoacetyl-CoA  (intracellular)
   Genes: MetaCyc_GJE5_2545_MONOMER

46. MNXR61626_i, EC 1.1.1.157
   H(+) + NADPH + acetoacetyl-CoA <-> (S)-3-hydroxybutanoyl-CoA(4-) + NADP(+)  (intracellular)
   Genes: MetaCyc_GJE5_1526_MONOMER

47. MNXR62429_i, EC 1.1.1.35
   H(+) + NADH(2-) + acetoacetyl-CoA <-> (S)-3-hydroxybutanoyl-CoA(4-) + NAD(+)  (intracellular)

48. L-Histidinol:NAD+ oxidoreductase (MNXR2968_i), EC 1.1.1.23
   3 H(+) + 2 NADH(2-) + L-histidine zwitterion <-> L-histidinol(1+) + H2O + 2 NAD(+)  (intracellular)
   Genes: ECW_m2180 or MetaCyc_GJE5_2177_MONOMER

49. MNXR62045_i, EC 1.6.5.3
   5 H(+) + NADH(2-) + L-glutamine residue <-> 4 H(+) + an ubiquinol + NAD(+)  (intracellular)
   Genes: MetaCyc_GJE5_2468_MONOMER or MetaCyc_GJE5_2469_MONOMER or MetaCyc_GJE5_2471_MONOMER

50. MNXR61961_i, EC 1.1.5.2
   beta-D-glucose + L-glutamine residue <-> an ubiquinol + D-glucono-1,5-lactone  (intracellular)
   Genes: MetaCyc_GJE5_121_MONOMER

51. MNXR61449_i, EC 1.10.2.2
   2 a reduced c-type cytochrome + L-glutamine residue <-> an ubiquinol + 2 ferricytochrome c  (intracellular)

52. MNXR63948_i, EC 1.3.5.2, 1.3.99.11
   (S)-dihydroorotate + L-glutamine residue <-> an ubiquinol + orotate  (intracellular)
   Genes: MetaCyc_GJE5_1052_MONOMER

53. MNXR63900_i, EC 1.1.5.3
   L-glutamine residue + sn-glycerol 3-phosphate(2-) <-> an ubiquinol + glycerone phosphate  (intracellular)
   Genes: MetaCyc_GJE5_3673_MONOMER

54. MNXR62587_i, EC 1.10.3.10, 1.10.3.11
   5 H(+) + 2 H2O + 2 L-glutamine residue <-> 5 H(+) + 2 an ubiquinol + dioxygen  (intracellular)
   Genes: MetaCyc_GJE5_1085_MONOMER or MetaCyc_GJE5_1086_MONOMER

55. MNXR64189_i, EC 1.3.5.1
   succinate(2-) + L-glutamine residue <-> an ubiquinol + fumarate(2-)  (intracellular)
   Genes: MetaCyc_GJE5_777_MONOMER

56. MNXR63907_i, EC 1.10.3.10
   8 H(+) + 2 H2O + 2 L-glutamine residue <-> 8 H(+) + 2 an ubiquinol + dioxygen  (intracellular)
   Genes: MetaCyc_GJE5_500_MONOMER or MetaCyc_GJE5_501_MONOMER or MetaCyc_GJE5_502_MONOMER or MetaCyc_GJE5_503_MONOMER

57. MNXR62271_i, EC 1.1.5.5
   ethanol + L-glutamine residue <-> an ubiquinol + acetaldehyde  (intracellular)
   Genes: MetaCyc_GJE5_433_MONOMER

58. MNXR62394_i, EC 1.2.5.1
   H2O + pyruvate + L-glutamine residue <-> CO(2) + an ubiquinol + acetate  (intracellular)
   Genes: MetaCyc_GJE5_978_MONOMER

59. MNXR63912_i, EC 1.6.5.3, 1.6.5.9
   H(+) + NADH(2-) + L-glutamine residue <-> an ubiquinol + NAD(+)  (intracellular)
   Genes: MetaCyc_GJE5_2468_MONOMER or MetaCyc_GJE5_2469_MONOMER or MetaCyc_GJE5_2471_MONOMER

60. MNXR63940_i, EC 1.7.99.4
   nitrite + H2O + L-glutamine residue <-> an ubiquinol + nitrate  (intracellular)
   Genes: MetaCyc_GJE5_1314_MONOMER or MetaCyc_GJE5_1590_MONOMER or MetaCyc_GJE5_1591_MONOMER or MetaCyc_GJE5_1592_MONOMER or MetaCyc_GJE5_1593_MONOMER or MetaCyc_GJE5_2402_MONOMER

61. MNXR62049_i, EC 1.9.6.1
   nitrite + ferricytochrome <-> nitrate + ferrocytochrome  (intracellular)
   Genes: MetaCyc_GJE5_1314_MONOMER or MetaCyc_GJE5_1590_MONOMER or MetaCyc_GJE5_1591_MONOMER or MetaCyc_GJE5_1592_MONOMER or MetaCyc_GJE5_1593_MONOMER

62. MNXR52426_i, EC 1.7.5.1
   2 H(+) + nitrite + H2O + a menaquinone <-> 2 H(+) + nitrate + a menaquinol  (intracellular)
   Genes: MetaCyc_GJE5_1314_MONOMER or MetaCyc_GJE5_1590_MONOMER or MetaCyc_GJE5_1591_MONOMER or MetaCyc_GJE5_1592_MONOMER or MetaCyc_GJE5_1593_MONOMER

63. MNXR52112_i, EC 1.3.5.4
   succinate(2-) + a menaquinone <-> a menaquinol + fumarate(2-)  (intracellular)
   Genes: MetaCyc_GJE5_4504_MONOMER

64. MNXR52040_i, EC 1.1.5.6
   2 H(+) + formate + a menaquinone <-> H(+) + CO(2) + a menaquinol  (intracellular)
   Genes: MetaCyc_GJE5_4193_MONOMER

65. MNXR52433_i, EC 1.7.2.3
   H2O + trimethylamine + a menaquinone <-> H(+) + a menaquinol + trimethylamine N-oxide  (intracellular)
   Genes: MetaCyc_GJE5_3813_MONOMER

66. MNXR63934_i, EC 1.3.5.3
   protoporphyrinogen(2-) + 3 a menaquinone <-> 3 a menaquinol + Protoporphyrin  (intracellular)
   Genes: MetaCyc_GJE5_4140_MONOMER

67. MNXR63898_i, EC 1.12.99.6
   2 H(+) + H2 + a menaquinone <-> 2 H(+) + a menaquinol  (intracellular)
   Genes: MetaCyc_GJE5_1079_MONOMER or MetaCyc_GJE5_1080_MONOMER or MetaCyc_GJE5_3262_MONOMER or MetaCyc_GJE5_3265_MONOMER

68. MNXR37414_i, EC 2.3.1.47
   H(+) + a pimelyl-[acp] + L-alanine zwitterion <-> 8-amino-7-oxononanoic acid zwitterion + CO(2) + holo-[acyl-carrier protein]  (intracellular)
   Genes: MetaCyc_GJE5_830_MONOMER

69. MNXR37201_i, EC 2.3.1.-
   holo-[acyl-carrier protein] + Kdo2-lipid A(6-) <-> (KDO)2-(lauroyl)-lipid IVA + a myristoyl-[acp]  (intracellular)
   Genes: MetaCyc_GJE5_2027_MONOMER

70. MNXR37202_i, EC 2.3.1.-
   (KDO)2-(palmitoleoyl-myristoyl)-lipid A + holo-[acyl-carrier protein] <-> a myristoyl-[acp] + (KDO)2-(palmitoleoyl)-lipid IVA  (intracellular)
   Genes: MetaCyc_GJE5_2027_MONOMER

71. MNXR37885_i, EC 2.3.1.41
   CO(2) + a 3-oxo-palmitoyl-[acp] + holo-[acyl-carrier protein] <-> a myristoyl-[acp] + a malonyl-[acp]  (intracellular)

72. MNXR37881_i, EC 2.3.1.41
   CO(2) + a 3-oxo-octanoyl-[acp] + holo-[acyl-carrier protein] <-> a malonyl-[acp] + a hexanoyl-[acp]  (intracellular)

73. MNXR37884_i, EC 2.3.1.41
   CO(2) + a 3-oxo-myristoyl-[acp] + holo-[acyl-carrier protein] <-> a dodecanoyl-[acp] + a malonyl-[acp]  (intracellular)

74. MNXR61508_i, EC 2.3.1.41
   CO(2) + a 3-oxoacyl-[acp] + holo-[acyl-carrier protein] <-> a malonyl-[acp] + acyl-[acyl-carrier protein]  (intracellular)
   Genes: MetaCyc_GJE5_1198_MONOMER

75. MNXR37883_i, EC 2.3.1.41
   CO(2) + a 3-oxo-dodecanoyl-[acp] + holo-[acyl-carrier protein] <-> a decanoyl-[acp] + a malonyl-[acp]  (intracellular)

76. MNXR37316_i, EC 2.3.1.41
   a 3-oxo-cis-Δ9-hexadecenoyl-[acp] + CO(2) + holo-[acyl-carrier protein] <-> a cis-Δ7-tetradecenoyl-[acp] + a malonyl-[acp]  (intracellular)

77. MNXR62017_i, EC 2.3.1.39
   H(+) + holo-[acyl-carrier protein] + malonyl-CoA <-> CoA + a malonyl-[acp]  (intracellular)
   Genes: MetaCyc_GJE5_1135_MONOMER or MetaCyc_GJE5_1197_MONOMER

78. MNXR37880_i, EC 2.3.1.41
   CO(2) + a 3-oxo-hexanoyl-[acp] + holo-[acyl-carrier protein] <-> a butyryl-[acp] + a malonyl-[acp]  (intracellular)

79. MNXR62388_i, EC 2.3.1.180
   a 3-oxo-glutaryl-[acp] methyl ester + CoA + CO(2) <-> a malonyl-[acp] + malonyl-CoA methyl ester  (intracellular)
   Genes: MetaCyc_GJE5_1196_MONOMER

80. MNXR37882_i, EC 2.3.1.41
   CO(2) + a 3-oxo-decanoyl-[acp] + holo-[acyl-carrier protein] <-> an octanoyl-[acp] + a malonyl-[acp]  (intracellular)

81. MNXR63989_i, EC 2.3.1.181
   an octanoyl-[acp] + lipoylprotein <-> a [lipoyl-carrier protein] N6-octanoyl-L-lysine + holo-[acyl-carrier protein]  (intracellular)
   Genes: MetaCyc_GJE5_683_MONOMER

82. MNXR63990_i, EC 2.8.1.8
   2 5'-deoxyadenosine + 2 L-methionine zwitterion + a [lipoyl-carrier protein] N6-lipoyl-L-lysine <-> 2 S-adenosyl-L-methionine + a [lipoyl-carrier protein] N6-octanoyl-L-lysine + 2 hydrogen sulfide  (intracellular)
   Genes: MetaCyc_GJE5_681_MONOMER

83. MNXR63877_i
   ATP + octanoate + lipoylprotein <-> diphosphate(3-) + AMP + a [lipoyl-carrier protein] N6-octanoyl-L-lysine  (intracellular)
   Genes: MetaCyc_GJE5_4733_MONOMER

84. MNXR24844_i, EC 2.7.7.72
   ATP + a tRNA precursor + 2 CTP(3-) <-> 3 diphosphate(3-) + a tRNA containing a 3' CCA end  (intracellular)
   Genes: MetaCyc_GJE5_3316_MONOMER

85. 2,3-dihydroxybenzoate:L-serine ligase (MNXR20335_i), EC 6.3.2.14
   3 H(+) + 6 diphosphate(3-) + 6 AMP + enterobactin <-> 6 ATP + 3 2,3-dihydroxybenzoate + 3 L-serine  (intracellular)
   Genes: MetaCyc_GJE5_640_MONOMER

86. MNXR63860_i, EC 2.7.7.77
   H(+) + MoO2-molybdopterin cofactor + GTP <-> diphosphate(3-) + Mo(VI)-molybdopterin guanine dinucleotide  (intracellular)
   Genes: MetaCyc_GJE5_4146_MONOMER or MetaCyc_GJE5_4147_MONOMER

87. MNXR21418_i, EC 2.7.7.80
   a carboxy-adenylated small subunit of molybdopterin synthase + diphosphate(3-) <-> a small subunit of molybdopterin synthase + ATP  (intracellular)
   Genes: MetaCyc_GJE5_882_MONOMER

88. MNXR63500_i, EC 2.8.1.12
   2 a small subunit of molybdopterin synthase + molybdopterin(3-) <-> 2 a thiocarboxylated small subunit of molybdopterin synthase + precursor Z + H2O  (intracellular)
   Genes: MetaCyc_GJE5_838_MONOMER or MetaCyc_GJE5_839_MONOMER

89. MNXR22178_i, EC 2.8.1.11
   a carboxy-adenylated small subunit of molybdopterin synthase + an [L-cysteine desulfurase]-S-sulfanyl-L-cysteine <-> a thiocarboxylated small subunit of molybdopterin synthase + AMP + an L-cysteine desulfurase  (intracellular)
   Genes: MetaCyc_GJE5_882_MONOMER

90. MNXR24160_i, EC 2.8.1.7
   L-cysteine zwitterion + an L-cysteine desulfurase <-> L-alanine zwitterion + an [L-cysteine desulfurase]-S-sulfanyl-L-cysteine  (intracellular)
   Genes: MetaCyc_GJE5_2752_MONOMER

91. MNXR49618_i
   an L-cysteine desulfurase + S-sulfanyl-[acceptor] <-> an [L-cysteine desulfurase]-S-sulfanyl-L-cysteine + a sulfur acceptor  (intracellular)
   Genes: MetaCyc_GJE5_2752_MONOMER

92. MNXR62633_i, EC 2.8.1.7
   H(+) + L-cysteine zwitterion + a sulfur acceptor <-> L-alanine zwitterion + S-sulfanyl-[acceptor]  (intracellular)
   Genes: MetaCyc_GJE5_2752_MONOMER

93. MNXR49040_i, EC 2.8.1.6
   H(+) + biotin + 2 5'-deoxyadenosine + 2 L-methionine zwitterion + an unsulfurated sulfur acceptor <-> dethiobiotin(1-) + 2 S-adenosyl-L-methionine + S-sulfanyl-[acceptor]  (intracellular)
   Genes: MetaCyc_GJE5_829_MONOMER

94. MNXR57397_i, EC 2.1.1.187
   H(+) + N1-methylguanine745 in 23S rRNA + S-adenosyl-L-homocysteine <-> guanine745 in 23S rRNA + S-adenosyl-L-methionine  (intracellular)
   Genes: MetaCyc_GJE5_1990_MONOMER

95. MNXR36762_i, EC 2.1.1.201
   H(+) + 5-methoxy-2-methyl-3-octaprenylhydroquinone + S-adenosyl-L-homocysteine <-> S-adenosyl-L-methionine + 6-methoxy-2-octaprenylhydroquinone  (intracellular)
   Genes: MetaCyc_GJE5_4125_MONOMER

96. MNXR36761_i, EC 1.14.13.-
   H2O + NADP(+) + 6-methoxy-2-octaprenylhydroquinone <-> H(+) + 2-methoxy-6-(all-trans-octaprenyl)phenol + dioxygen + NADPH  (intracellular)
   Genes: MetaCyc_GJE5_3154_MONOMER

97. MNXR61914_i, EC 1.9.3.1
   2 H2O + 4 ferricytochrome c <-> 4 a reduced c-type cytochrome + dioxygen  (intracellular)
   Genes: MetaCyc_GJE5_502_MONOMER

98. MNXR61915_i, EC 1.11.1.5
   2 H2O + 2 ferricytochrome c <-> 2 a reduced c-type cytochrome + hydrogen peroxide  (intracellular)
   Genes: MetaCyc_GJE5_3771_MONOMER

99. MNXR61471_i, EC 1.7.2.2
   7 H(+) + nitrite + 6 a reduced c-type cytochrome <-> NH4(+) + 2 H2O + 6 ferricytochrome c  (intracellular)
   Genes: MetaCyc_GJE5_4423_MONOMER

100. L-glutamate:ferredoxin oxidoreductase (deaminating) (MNXR61343_i), EC 1.4.7.1
   3 H(+) + NH4(+) + 2 reduced ferredoxin + 2-oxoglutarate <-> 2 oxidized ferredoxin + H2O + L-glutamate  (intracellular)
   Genes: MetaCyc_GJE5_3476_MONOMER

101. Ferredoxin:NADP+ oxidoreductase (MNXR2293_i), EC 1.18.1.2
   H(+) + 2 reduced ferredoxin + NADP(+) <-> 2 oxidized ferredoxin + NADPH  (intracellular)
   Genes: MetaCyc_GJE5_4266_MONOMER

102. plastocyanin:ferredoxin oxidoreductase (light-dependent) (MNXR61180_i), EC 1.97.1.12
   reduced ferredoxin + an oxidized plastocyanin <-> oxidized ferredoxin + hnu + a reduced plastocyanin  (intracellular)

103. MNXR26753_i, EC 1.10.3.9
   2 plastoquinol-9 + dioxygen <-> 2 plastoquinone-9 + 2 H2O + 4 hnu  (intracellular)

104. Plastoquinol:oxidized-plastocyanin oxidoreductase (MNXR60778_i), EC 1.10.9.1, 1.10.99.1
   2 H(+) + plastoquinol-9 + 2 an oxidized plastocyanin <-> 4 H(+) + plastoquinone-9 + 2 a reduced plastocyanin  (intracellular)

105. MNXR37108_i, EC 6.3.2.17
   a tetrahydrofolate-glutamate + ATP + L-glutamate <-> a tetrahydrofolate-glutamate + ADP + phosphate  (intracellular)
   Genes: MetaCyc_GJE5_2500_MONOMER

106. MNXR37110_i, EC 6.3.2.17
   ATP + an N10-formyl-tetrahydrofolate + L-glutamate <-> ADP + an N10-formyl-tetrahydrofolate + phosphate  (intracellular)

107. MNXR37935_i, EC 6.3.2.17
   a 5,10-methylene-tetrahydrofolate + ATP + L-glutamate <-> a 5,10-methylene-tetrahydrofolate + ADP + phosphate  (intracellular)

108. MNXR63614_i, EC 6.3.5.11
   2 H2O + 2 ATP + 2 L-glutamine zwitterion + cobyrinate <-> 3 H(+) + 2 ADP + 2 L-glutamate + 2 phosphate + cob(II)yrinic acid a,c diamide(4-)  (intracellular)

109. MNXR62101_i, EC 1.16.8.1
   3 H(+) + flavin mononucleotide + 2 cob(I)yrinate a,c-diamide <-> FMNH2 + 2 cob(II)yrinic acid a,c diamide(4-)  (intracellular)
   Genes: MetaCyc_GJE5_736_MONOMER

110. MNXR23444_i, EC 1.14.99.40
   H(+) + NADH(2-) + FMNH2 + dioxygen <-> 5,6-dimethylbenzimidazole + D-erythrose 4-phosphate(2-) + unknown + NAD(+)  (intracellular)

111. (S)-Propane-1,2-diol:NAD+ oxidoreductase (MNXR645_i), EC 1.1.1.77
   H(+) + NADH(2-) + (S)-lactaldehyde <-> (S)-propane-1,2-diol + NAD(+)  (intracellular)
   Genes: MetaCyc_GJE5_3003_MONOMER

112. MNXR20330_i, EC 1.3.1.9
   H(+) + NADH(2-) + a trans-2-enoyl-[acyl-carrier protein] <-> a 2,3,4-saturated fatty acyl-[acp] + NAD(+)  (intracellular)
   Genes: MetaCyc_GJE5_1381_MONOMER

113. MNXR20331_i, EC 1.3.1.10
   H(+) + a trans-2-enoyl-[acyl-carrier protein] + NADPH <-> NADP(+) + a 2,3,4-saturated fatty acyl-[acp]  (intracellular)
   Genes: MetaCyc_GJE5_1381_MONOMER

114. MNXR63931_i, EC 2.3.1.51
   a 1,2-diacylglycerol-3-phosphate + holo-[acyl-carrier protein] <-> 1-acyl-sn-glycerol 3-phosphate + a 2,3,4-saturated fatty acyl-[acp]  (intracellular)
   Genes: MetaCyc_GJE5_3282_MONOMER

115. MNXR36837_i, EC 2.3.1.41
   CO(2) + a 3-oxoacyl-[acp] + holo-[acyl-carrier protein] <-> a 2,3,4-saturated fatty acyl-[acp] + a malonyl-[acp]  (intracellular)
   Genes: MetaCyc_GJE5_1196_MONOMER or MetaCyc_GJE5_1200_MONOMER or MetaCyc_GJE5_2508_MONOMER

116. MNXR37931_i
   a cis-Δ3-decenoyl-[acp] + a malonyl-[acp] <-> a 3-oxo-cis-Δ5-dodecenoyl-[acp] + CO(2) + holo-[acyl-carrier protein]  (intracellular)
   Genes: MetaCyc_GJE5_2508_MONOMER

117. MNXR24130_i, EC 1.1.1.100
   H(+) + a 3-oxo-cis-Δ5-dodecenoyl-[acp] + NADPH <-> a 3R-hydroxy cis Δ5-dodecenoyl-[acp] + NADP(+)  (intracellular)
   Genes: MetaCyc_GJE5_1198_MONOMER

118. MNXR24131_i, EC 4.2.1.59
   a trans-Δ3-cis-Δ5-dodecenoyl-[acp] + H2O <-> a 3R-hydroxy cis Δ5-dodecenoyl-[acp]  (intracellular)
   Genes: MetaCyc_GJE5_176_MONOMER

119. MNXR24132_i, EC 1.3.1.10
   H(+) + a trans-Δ3-cis-Δ5-dodecenoyl-[acp] + NADPH <-> a cis-Δ5-dodecenoyl-[acp] + NADP(+)  (intracellular)
   Genes: MetaCyc_GJE5_1381_MONOMER

120. MNXR23868_i, EC 1.1.1.100
   H(+) + NADPH + a 3-oxo-octanoyl-[acp] <-> a (R)-3-hydroxyoctanoyl-[acp] + NADP(+)  (intracellular)

121. MNXR20007_i, EC 4.2.1.59
   H2O + a trans oct-2-enoyl-[acp] <-> a (R)-3-hydroxyoctanoyl-[acp]  (intracellular)

122. NADPH2:quinone oxidoreductase (MNXR35716_i), EC 1.6.5.5
   a quinone + NADPH <-> NADP(+) + semiquinone  (intracellular)
   Genes: MetaCyc_GJE5_3288_MONOMER

123. MNXR62001_i, EC 1.10.3.2
   2 H2O + 4 semiquinone <-> dioxygen + 4 benzenediol  (intracellular)
   Genes: MetaCyc_GJE5_120_MONOMER

124. superoxide:superoxide oxidoreductase (MNXR4893_i), EC 1.15.1.1
   2 H(+) + 2 superoxide <-> hydrogen peroxide + dioxygen  (intracellular)
   Genes: MetaCyc_GJE5_1811_MONOMER or MetaCyc_GJE5_1820_MONOMER or MetaCyc_GJE5_4207_MONOMER

125. MNXR22215_i
   2 Fe(2+) + 2 dioxygen <-> 2 Fe(3+) + 2 superoxide  (intracellular)

126. MNXR62621_i
   H(+) + Fe(2+) + hydrogen peroxide <-> Fe(3+) + H2O + hydroxyl  (intracellular)

127. MNXR62371_i
   H(+) + 8-oxo-GTP <-> GTP + hydroxyl  (intracellular)

128. MNXR62372_i
   H(+) + 8-oxo-dGTP <-> dGTP(3-) + hydroxyl  (intracellular)

129. MNXR24366_i
   H2O + dGTP(3-) + an oxidized flavodoxin <-> a reduced flavodoxin + GTP  (intracellular)

130. MNXR62120_i
   H2O + 2'-deoxyribonucleoside triphosphate + an oxidized flavodoxin <-> a reduced flavodoxin + ribonucleoside triphosphate  (intracellular)
   Genes: MetaCyc_GJE5_4585_MONOMER

131. MNXR49917_i, EC 1.97.1.4
   S-adenosyl-L-methionine + a reduced flavodoxin + a [formate C acetyltransferase]-glycine <-> a [formate C acetyltransferase]-glycin -2-yl radical + a flavodoxin semiquinone + 5'-deoxyadenosine + L-methionine zwitterion  (intracellular)
   Genes: MetaCyc_GJE5_880_MONOMER or MetaCyc_GJE5_1009_MONOMER or MetaCyc_GJE5_4726_MONOMER

132. MNXR20781_i, EC 1.97.1.-
   S-adenosyl-L-methionine + an inactive ribonucleoside triphosphate reductase <-> an active ribonucleoside triphosphate reductase + 5'-deoxyadenosine + L-methionine zwitterion  (intracellular)
   Genes: MetaCyc_GJE5_4584_MONOMER

133. MNXR61744_i, EC 3.4.11.18
   H2O + a protein with N-terminal methionine <-> L-methionine zwitterion + a peptide  (intracellular)
   Genes: MetaCyc_GJE5_163_MONOMER

134. MNXR61474_i, EC 1.8.4.12
   thioredoxin + a protein-L-methionine-(R)-S-oxide <-> thioredoxin disulfide + H2O + L-methionine zwitterion  (intracellular)
   Genes: MetaCyc_GJE5_1944_MONOMER

135. MNXR24120_i, EC 2.4.99.17
   2 H(+) + an epoxyqueuosine34 in tRNA + adenine + L-methionine zwitterion <-> a 7-aminomethyl-7-deazaguanosine34 in tRNA + S-adenosyl-L-methionine  (intracellular)
   Genes: MetaCyc_GJE5_473_MONOMER

136. MNXR63854_i, EC 2.4.2.29
   7-ammoniomethyl-7-deazaguanine + a guanine34 in tRNA <-> a 7-aminomethyl-7-deazaguanosine34 in tRNA + guanine  (intracellular)
   Genes: MetaCyc_GJE5_474_MONOMER

137. MNXR21947_i, EC 2.4.2.-
   7-cyano-7-deazaguanine + guanine at position 15 of an archaeal tRNA <-> preQ0 at position 15 of an archaeal tRNA + guanine  (intracellular)
   Genes: MetaCyc_GJE5_474_MONOMER

138. MNXR62085_i, EC 2.4.2.29
   H(+) + queuine + a guanine34 in tRNA <-> guanine + queuosine at position 34 of a tRNA  (intracellular)
   Genes: MetaCyc_GJE5_474_MONOMER

139. MNXR49556_i
   an epoxyqueuosine34 in tRNA <-> queuosine at position 34 of a tRNA  (intracellular)
   Genes: MetaCyc_GJE5_4514_MONOMER

140. MNXR24172_i, EC 3.2.2.1
   H2O + guanosine <-> aldehydo-D-ribose + guanine  (intracellular)

141. MNXR6175_i, EC 3.2.2.3
   H2O + uridine <-> uracil + aldehydo-D-ribose  (intracellular)
   Genes: MetaCyc_GJE5_2359_MONOMER

142. MNXR20082_i, EC 3.2.2.7
   H2O + adenosine <-> adenine + aldehydo-D-ribose  (intracellular)
   Genes: MetaCyc_GJE5_29_MONOMER

143. MNXR22786_i
   H(+) + ribose-1-arsenate + dihydrolipoate <-> lipoate + aldehydo-D-ribose + arsenite(1-)  (intracellular)
   Genes: MetaCyc_GJE5_3753_MONOMER

144. MNXR24255_i
   beta-D-ribose <-> aldehydo-D-ribose  (intracellular)

145. MNXR24028_i, EC 1.20.4.1
   H2O + arsenite(1-) + an oxidized glutaredoxin <-> a reduced glutaredoxin + arsenate(2-)  (intracellular)
   Genes: MetaCyc_GJE5_3753_MONOMER

146. MNXR20655_i, EC 1.8.4.-
   2 glutathione + an oxidized glutaredoxin <-> glutathione disulfide(2-) + a reduced glutaredoxin  (intracellular)

147. ATP:3'-dephospho-CoA 5-triphosphoribosyltransferase (MNXR55961_i), EC 2.7.8.25
   adenine + 2'-(5''-triphosphoribosyl)-3'-dephospho-CoA <-> ATP + 3'-dephospho-CoA(2-)  (intracellular)
   Genes: MetaCyc_GJE5_667_MONOMER

148. MNXR24137_i, EC 3.2.2.27
   uracil + an AP(apurinic or apyrimidinic) site created by glycosylic bond cleavage <-> a DNA with uracil  (intracellular)
   Genes: MetaCyc_GJE5_2805_MONOMER

149. MNXR5286_i, EC 2.1.1.107
   H(+) + 2 S-adenosyl-L-homocysteine + precorrin-2(7-) <-> 2 S-adenosyl-L-methionine + uroporphyrinogen III(8-)  (intracellular)
   Genes: MetaCyc_GJE5_4094_MONOMER

150. MNXR49698_i, EC 2.1.1.-
   S-adenosyl-L-homocysteine + a methylated methyl acceptor <-> S-adenosyl-L-methionine + a demethylated methyl acceptor  (intracellular)

151. MNXR37815_i, EC 2.1.1.151
   H(+) + S-adenosyl-L-homocysteine + cobalt-precorrin-3 <-> S-adenosyl-L-methionine + cobalt-precorrin-2  (intracellular)

152. MNXR63613_i, EC 4.99.1.3
   4 H(+) + cobalt-precorrin-2 <-> precorrin-2(7-) + Co(2+)  (intracellular)

153. MNXR6043_i, EC 2.1.1.107
   S-adenosyl-L-homocysteine + precorrin-2(7-) <-> S-adenosyl-L-methionine + precorrin-1(8-)  (intracellular)
   Genes: MetaCyc_GJE5_4094_MONOMER

154. S-adenosyl-L-methionine:uroporphyrinogen-III C-methyltransferase (MNXR5475_i), EC 2.1.1.107
   H(+) + S-adenosyl-L-homocysteine + precorrin-1(8-) <-> S-adenosyl-L-methionine + uroporphyrinogen III(8-)  (intracellular)
   Genes: MetaCyc_GJE5_4094_MONOMER

155. 2.1.1.61-RXN (_2.1.1.61-RXN)
   polynucleotide + S-adenosyl-L-methionine <-> S-adenosyl-L-homocysteine + tRNA containing 5-methylaminomethyl-2-thiouridylate  (intracellular)
   Genes: MetaCyc_GJE5_1238_MONOMER

156. S-adenosyl-L-methionine:tRNA 5-methylaminomethyl-2-thiouridine methyltransferase (MNXR59168_i), EC 2.1.1.61
   H(+) + S-adenosyl-L-homocysteine + tRNA containing 5-methylaminomethyl-2-thiouridylate <-> S-adenosyl-L-methionine + a tRNA containing 5-aminomethyl-2-thiouridine  (intracellular)
   Genes: MetaCyc_GJE5_1238_MONOMER

157. S-Adenosyl-L-methionine:unsaturated-phospholipid methyltransferase (cyclizing) (MNXR19362_i), EC 2.1.1.79
   H(+) + S-adenosyl-L-homocysteine + a phospholipid cyclopropane fatty acid <-> a phospholipid olefinic fatty acid + S-adenosyl-L-methionine  (intracellular)
   Genes: MetaCyc_GJE5_1825_MONOMER

158. MNXR21608_i, EC 2.1.1.182
   N6-dimethyladenine1518/N6-dimethyladenine1519in 16S rRNA + 4 S-adenosyl-L-homocysteine <-> adenine1518/adenine1519 in 16S rRNA + 4 S-adenosyl-L-methionine  (intracellular)
   Genes: MetaCyc_GJE5_51_MONOMER

159. MNXR24116_i
   H(+) + S-adenosyl-L-homocysteine + a [protein]-N5-methyl-L-glutamine <-> S-adenosyl-L-methionine + a [protein]-L-glutamine  (intracellular)
   Genes: MetaCyc_GJE5_2515_MONOMER

160. MNXR9219_i, EC 2.1.1.196
   2 H(+) + S-adenosyl-L-methionine + cobalt-precorrin-7 <-> CO(2) + S-adenosyl-L-homocysteine + cobalt-precorrin-8x  (intracellular)